Mycolic acid biosynthesis - Ehrlichia chaffeensis West Paces
KEGG pathway echp00074
Organism: Ehrlichia chaffeensis West Paces (Prokaryotes > Bacteria > Alphaproteobacteria > Ehrlichia)
Projected from a reference pathway through KEGG orthologs, so not all of it need apply to this organism.
Class: Metabolism > Lipid metabolism

[Reactions]
Malonyl-CoA + Acyl-carrier protein => Malonyl-[acyl-carrier protein]. Malonyl-CoA + Acyl-carrier protein <=> CoA + Malonyl-[acyl-carrier protein] (R01626, EC 2.3.1.39). Catalysed by [acyl-carrier-protein] S-malonyltransferase: fabD (ECHWP_0190).
Apo-[acyl-carrier protein] => Acyl-carrier protein. CoA + Apo-[acyl-carrier protein] <=> Adenosine 3',5'-bisphosphate + Acyl-carrier protein (R01625, EC 2.7.8.7). Catalysed by holo-[acyl-carrier protein] synthase: acpS (ECHWP_0652).

[Other genes on the map]
ECHWP_0774: putative acyl carrier protein [K02078]
